Cardiolipin Biosynthesis CL(15:0/16:0/19:0/19:0) (SMP0279116)

Organism: Mus musculus
Category: Metabolite Pathway / Metabolic

Description:
Cardiolipin (CL) is an important component of the inner mitochondrial membrane where it constitutes about 20% of the total lipid composition. It is essential for the optimal function of numerous enzymes that are involved in mitochondrial energy metabolism (Wikipedia). Cardiolipin biosynthesis occurs mainly in the mitochondria, but there also exists an alternative synthesis route for CDP-diacylglycerol that takes place in the endoplasmic reticulum. This second route may supplement this pathway. All membrane-localized enzymes are coloured dark green in the image. First, dihydroxyacetone phosphate (or glycerone phosphate) from glycolysis is used by the cytosolic enzyme glycerol-3-phosphate dehydrogenase [NAD(+)] to synthesize sn-glycerol 3-phosphate. Second, the mitochondrial outer membrane enzyme glycerol-3-phosphate acyltransferase esterifies an acyl-group to the sn-1 position of sn-glycerol 3-phosphate to form 1-acyl-sn-glycerol 3-phosphate (lysophosphatidic acid or LPA). Third, the enzyme 1-acyl-sn-glycerol-3-phosphate acyltransferase converts LPA into phosphatidic acid (PA or 1,2-diacyl-sn-glycerol 3-phosphate) by esterifying an acyl-group to the sn-2 position of the glycerol backbone. PA is then transferred to the inner mitochondrial membrane to continue cardiolipin synthesis. Fourth, magnesium-dependent phosphatidate cytidylyltransferase catalyzes the conversion of PA into CDP-diacylglycerol. Fifth, CDP-diacylglycerol--glycerol-3-phosphate 3-phosphatidyltransferase synthesizes phosphatidylglycerophosphate (PGP). Sixth, phosphatidylglycerophosphatase and protein-tyrosine phosphatase dephosphorylates PGP to form phosphatidylglycerol (PG). Last, cardiolipin synthase catalyzes the synthesis of cardiolipin by transferring a phosphatidyl group from a second CDP-diacylglycerol to PG. It requires a divalent metal cation cofactor.

References:
PMID 3027100, PMID 3755721, PMID 3015943, PMID 1721057, PMID 16682971, PMID 16141072